Pathway: Two-component system - Methylocystis sp. SB2
KEGG pathway mesz02020
Organism: Methylocystis sp. SB2 (Prokaryotes > Bacteria > Alphaproteobacteria > Methylocystis)
Derived from the reference map by orthology, which does not show that the pathway is active here.
Only part of this genome's gene assignments is listed here.
Class: Environmental Information Processing > Signal transduction

## Interactions and regulation (reference wiring, genes placed by orthology)
- Potassium cation is linked to LNB28_00725 [envZ] (relation type not given).
- ntrC induces expression of glnA.
- Oxygen is linked to LNB28_01390 [fixL] (relation type not given).

## Genes
- petA (LNB28_00535): ubiquinol-cytochrome c reductase iron-sulfur subunit [K00411; EC 7.1.1.8]
- petA (LNB28_05790): ubiquinol-cytochrome c reductase iron-sulfur subunit [K00411; EC 7.1.1.8]
- cydX (LNB28_10430): cytochrome bd-I ubiquinol oxidase subunit X [K00424; EC 7.1.1.7]
- LNB28_10420: cytochrome ubiquinol oxidase subunit I [K00425; EC 7.1.1.7]
- cydB (LNB28_10425): cytochrome bd ubiquinol oxidase subunit II [K00426; EC 7.1.1.7]
- glsA (LNB28_17240): glutaminase [K01425; EC 3.5.1.2]
- kdpA (LNB28_11130): potassium-transporting ATPase potassium-binding subunit [K01546]
- kdpC (LNB28_11120): potassium-transporting ATPase KdpC subunit [K01548]
- wecB (LNB28_06620): UDP-N-acetylglucosamine 2-epimerase (non-hydrolysing) [K01791; EC 5.1.3.14]
- glnA (LNB28_15760): glutamine synthetase [K01915; EC 6.3.1.2]
- pstS (LNB28_10825): phosphate ABC transporter substrate-binding protein PstS [K02040]
- LNB28_15755: phosphate ABC transporter substrate-binding protein [K02040]
- dnaA (LNB28_00005): chromosomal replication initiator protein [K02313]
- nifA (LNB28_08545): Nif-specific regulatory protein [K02584]
- rpoN (LNB28_10235): RNA polymerase sigma-54 factor [K03092]
- LNB28_00725: ATP-binding protein [K07638; EC 2.7.13.3]
- phoB (LNB28_10850): two-component system, OmpR family, phosphate regulon response regulator PhoB [K07657]
- ntrC (LNB28_00895): two-component system, NtrC family, nitrogen regulation response regulator GlnG [K07712]
- LNB28_02325: M15 family metallopeptidase [K08641; EC 3.4.13.22]
- pufL (LNB28_08100): photosynthetic reaction center L subunit [K08928]
- pufM (LNB28_08095): photosynthetic reaction center M subunit [K08929]
- dctA (LNB28_04280): C4-dicarboxylate transporter DctA [K11103]
- LNB28_14550: HAMP domain-containing histidine kinase [K11357; EC 2.7.13.3]
- LNB28_01530: TolC family outer membrane protein [K12340]
- LNB28_09845: TolC family outer membrane protein [K12340]
- LNB28_01390: ATP-binding protein [K14986; EC 2.7.13.3]
- LNB28_00025: ActS/PrrB/RegB family redox-sensitive histidine kinase [K15011; EC 2.7.13.3]
